Phenylalanine metabolism in Xanthomonas oryzae pv. oryzicola BLS256
Subsystem of Path2Models BMID000000142697, a genome-scale metabolic model of Xanthomonas oryzae pv. oryzicola BLS256. It holds 16 reactions and 15 genes.
The model assigns no subsystems; reactions are grouped by the KEGG pathway of their KEGG reaction, so a group may be only a fragment of its pathway. Arrows are two-way because the pipeline did not curate directions.

1. L-Phenylalanine:2-oxoglutarate aminotransferase (MNXR32168_i), EC 2.6.1.1, 2.6.1.24, 2.6.1.42, 2.6.1.5, 2.6.1.57, 2.6.1.58, 2.6.1.60, 2.6.1.7, 2.6.1.9
   2-oxoglutarate + L-phenylalanine <-> keto-phenylpyruvate + L-glutamate  (intracellular)
   Genes: XOC_0156 or XOC_2217 or XOC_3680 or XOC_3682
   KEGG R00694

2. Phenylpyruvate:oxygen oxidoreductase (hydroxylating,decarboxylating) (MNXR4405_i), EC 1.13.11.27
   CO(2) + (2-hydroxyphenyl)acetate <-> keto-phenylpyruvate + dioxygen  (intracellular)
   Genes: XOC_0499
   KEGG R01372

3. Phenethylamine:oxygen oxidoreductase (deaminating) (MNXR4149_i), EC 1.4.3.21, 1.4.3.22, 1.4.3.4, 1.4.3.6
   H2O + dioxygen + phenylethylamine <-> NH4(+) + hydrogen peroxide + phenylacetaldehyde  (intracellular)
   Genes: XOC_3685
   KEGG R02613

4. D-phenylalanine:acceptor oxidoreductase (deaminating) (MNXR59246_i), EC 1.4.99.1
   H2O + D-phenylalanine zwitterion + an oxidized electron acceptor <-> NH4(+) + keto-phenylpyruvate + AH2  (intracellular)
   Genes: XOC_1701 or XOC_3959
   KEGG R01374

5. 2-phenylacetamide amidohydrolase (MNXR706_i), EC 3.5.1.4
   H(+) + H2O + 2-phenylacetamide <-> H(+) + NH4(+) + phenylacetate  (intracellular)
   Genes: XOC_1064
   KEGG R02540

6. L-phenylalanine:NAD+ oxidoreductase (deaminating) (MNXR7121_i), EC 1.4.1.20, 1.4.1.9
   H2O + NAD(+) + L-phenylalanine <-> H(+) + NADH(2-) + NH4(+) + keto-phenylpyruvate  (intracellular)
   Genes: XOC_0156 or XOC_2217 or XOC_3680 or XOC_3682
   KEGG R00688

7. trans-cinnamate,NADH:oxygen oxidoreductase (2,3-hydroxylating) (MNXR1169_i), EC 1.14.12.19
   H(+) + NADH(2-) + dioxygen + (2E)-3-phenylprop-2-enoate <-> (2E)-3-(cis-5,6-dihydroxycyclohexa-1,3-dien-1-yl)prop-2-enoate + NAD(+)  (intracellular)
   Genes: XOC_1470
   KEGG R06783

8. 3-phenylpropanoate,NADH:oxygen oxidoreductase (2,3-hydroxylating) (MNXR4410_i), EC 1.14.12.19
   H(+) + NADH(2-) + 3-phenylpropionate + dioxygen <-> 3-(cis-5,6-dihydroxycyclohexa-1,3-dienyl)propanoate + NAD(+)  (intracellular)
   Genes: XOC_1470
   KEGG R06782

9. (S)-3-hydroxyacyl-CoA:NAD+ oxidoreductase (MNXR60328_i), EC 1.1.1.157, 1.1.1.35
   H(+) + NADH(2-) + 3-oxoadipyl-CoA(5-) <-> 3-hydroxyadipyl-CoA + NAD(+)  (intracellular)
   Genes: XOC_3189
   KEGG R06941

10. (3S)-3-hydroxyacyl-CoA hydro-lyase (MNXR60329_i), EC 4.2.1.17
   H2O + 2,3-didehydroadipoyl-CoA <-> 3-hydroxyadipyl-CoA  (intracellular)
   Genes: XOC_3189
   KEGG R06942

11. L-Phenylalanine:oxygen oxidoreductase (deaminating) (MNXR10200_i), EC 1.4.3.2
   H2O + dioxygen + L-phenylalanine <-> NH4(+) + keto-phenylpyruvate + hydrogen peroxide  (intracellular)
   Genes: XOC_0156 or XOC_2217 or XOC_3680 or XOC_3682
   KEGG R00689

12. L-phenylalanine:pyruvate aminotransferase (MNXR8072_i), EC 2.6.1.58
   pyruvate + L-phenylalanine <-> keto-phenylpyruvate + L-alanine zwitterion  (intracellular)
   Genes: XOC_0156 or XOC_2217 or XOC_3680 or XOC_3682
   KEGG R00692

13. L-Phenylalanine,tetrahydrobiopterin:oxygen oxidoreductase (4-hydroxylating) (MNXR4243_i), EC 1.14.16.1
   5,6,7,8-tetrahydrobiopterin + dioxygen + L-phenylalanine <-> H2O + D-erythro-7,8-dihydrobiopterin + L-tyrosine zwitterion  (intracellular)
   Genes: XOC_0260
   KEGG R01795

14. L-Phenylalanine:oxygen 2-oxidoreductase (decarboxylating) (MNXR59176_i), EC 1.11.1.21, 1.11.1.7
   dioxygen + L-phenylalanine <-> CO(2) + 2-phenylacetamide  (intracellular)
   Genes: XOC_3410
   KEGG R00698

15. N-Benzoylglycine amidohydrolase (MNXR3787_i), EC 3.5.1.32
   benzoate + glycine <-> N-benzoylglycine + H2O  (intracellular)
   Genes: XOC_0264
   KEGG R01424

16. Succinyl-CoA:acetyl-CoA C-acyltransferase (MNXR209_i), EC 2.3.1.-, 2.3.1.16, 2.3.1.174
   CoA + 3-oxoadipyl-CoA(5-) <-> acetyl-CoA(4-) + succinyl-CoA(5-)  (intracellular)
   Genes: XOC_4546
   KEGG R00829